Pathway: Pentose phosphate pathway - Lactococcus lactis subsp. lactis IO-1
KEGG pathway lls00030
Organism: Lactococcus lactis subsp. lactis IO-1 (Prokaryotes > Bacteria > Bacilli > Lactococcus)
The steps and any description are KEGG's general ones. This genome's genes are matched to them by orthology.
Class: Metabolism > Carbohydrate metabolism

## Pentose phosphate pathway, oxidative phase, glucose-6P => ribulose-5P (module M00006, complete in this genome)
1. beta-D-Glucose 6-phosphate => D-Glucono-1,5-lactone 6-phosphate. beta-D-Glucose 6-phosphate + NADP+ <=> D-Glucono-1,5-lactone 6-phosphate + NADPH + H+ (R02736, EC 1.1.1.363, 1.1.1.49). Catalysed by glucose-6-phosphate 1-dehydrogenase: zwf (lilo_2190). Alternatively: beta-D-Glucose 6-phosphate + NAD+ <=> D-Glucono-1,5-lactone 6-phosphate + NADH + H+ (R10907, EC 1.1.1.363). Catalysed by glucose-6-phosphate 1-dehydrogenase: zwf.
2. D-Glucono-1,5-lactone 6-phosphate => 6-Phospho-D-gluconate. D-Glucono-1,5-lactone 6-phosphate + H2O <=> 6-Phospho-D-gluconate (R02035, EC 3.1.1.31). Catalysed by 6-phosphogluconolactonase: ywcC (lilo_2128).
3. 6-Phospho-D-gluconate => D-Ribulose 5-phosphate. 6-Phospho-D-gluconate + NADP+ <=> D-Ribulose 5-phosphate + CO2 + NADPH + H+ (R01528, EC 1.1.1.44). Catalysed by 6-phosphogluconate dehydrogenase: gnd (lilo_0507), gntZ (lilo_2156). Alternatively: 6-Phospho-D-gluconate + NAD+ <=> D-Ribulose 5-phosphate + CO2 + NADH + H+ (R10221, EC 1.1.1.343). Catalysed by 6-phosphogluconate dehydrogenase: gnd, gntZ.

## Pentose phosphate pathway (Pentose phosphate cycle) (module M00004, partly present)
1. beta-D-Glucose 6-phosphate => D-Glucono-1,5-lactone 6-phosphate. Reaction R02736 (zwf), as in step 1 of module M00006. Alternatively: Reaction R10907 (zwf), as in step 1 of module M00006.
2. D-Glucono-1,5-lactone 6-phosphate => 6-Phospho-D-gluconate. Reaction R02035 (ywcC), as in step 2 of module M00006.
3. 6-Phospho-D-gluconate => D-Ribulose 5-phosphate. Reaction R01528 (gnd, gntZ), as in step 3 of module M00006. Alternatively: Reaction R10221 (gnd, gntZ), as in step 3 of module M00006.
4. D-Ribulose 5-phosphate <=> D-Xylulose 5-phosphate (R01529, EC 5.1.3.1). Catalysed by ribulose-phosphate 3-epimerase: rpe (lilo_1930).
5. From the product of step 3: D-Ribulose 5-phosphate <=> D-Ribose 5-phosphate. D-Ribose 5-phosphate <=> D-Ribulose 5-phosphate (R01056, EC 5.3.1.6). Catalysed by ribose 5-phosphate isomerase A: rpiA (lilo_2201).
6. D-Ribose 5-phosphate + D-Xylulose 5-phosphate <=> Sedoheptulose 7-phosphate + D-Glyceraldehyde 3-phosphate. Sedoheptulose 7-phosphate + D-Glyceraldehyde 3-phosphate <=> D-Ribose 5-phosphate + D-Xylulose 5-phosphate (R01641, EC 2.2.1.1). Catalysed by transketolase: tkt (lilo_1549).
7. Sedoheptulose 7-phosphate + D-Glyceraldehyde 3-phosphate <=> D-Erythrose 4-phosphate + D-Fructose 6-phosphate. Reaction R08575. No gene is listed for this step.
8. D-Erythrose 4-phosphate + D-Xylulose 5-phosphate <=> D-Fructose 6-phosphate + D-Glyceraldehyde 3-phosphate. D-Fructose 6-phosphate + D-Glyceraldehyde 3-phosphate <=> D-Erythrose 4-phosphate + D-Xylulose 5-phosphate (R01067, EC 2.2.1.1). Catalysed by transketolase: tkt.
9. D-Fructose 6-phosphate <=> alpha-D-Glucose 6-phosphate. alpha-D-Glucose 6-phosphate <=> D-Fructose 6-phosphate (R13199, EC 5.3.1.9). Catalysed by glucose-6-phosphate isomerase: pgiA (lilo_2140).
10. alpha-D-Glucose 6-phosphate <=> beta-D-Glucose 6-phosphate (R02739, EC 5.3.1.9). Catalysed by glucose-6-phosphate isomerase: pgiA.

## Formaldehyde assimilation, ribulose monophosphate pathway (module M00345, partly present)
1. D-Ribulose 5-phosphate + Formaldehyde <=> D-arabino-Hex-3-ulose 6-phosphate. Reaction R05338. No gene is listed for this step.
2. D-arabino-Hex-3-ulose 6-phosphate <=> D-Fructose 6-phosphate. Reaction R05339. No gene is listed for this step.
3. D-Fructose 6-phosphate => D-Fructose 1,6-bisphosphate. ATP + D-Fructose 6-phosphate <=> ADP + D-Fructose 1,6-bisphosphate (R00756, EC 2.7.1.11). Catalysed by 6-phosphofructokinase 1: pfk (lilo_1307).
4. D-Fructose 1,6-bisphosphate <=> D-Glyceraldehyde 3-phosphate. D-Fructose 1,6-bisphosphate <=> Glycerone phosphate + D-Glyceraldehyde 3-phosphate (R01068, EC 4.1.2.13). Catalysed by fructose-bisphosphate aldolase, class II: lilo_1276, fbaA (lilo_1913).

## Further reactions
* 2-Dehydro-3-deoxy-6-phospho-D-gluconate <=> D-Glyceraldehyde 3-phosphate + Pyruvate (R05605, EC 4.1.2.14). Catalysed by 2-dehydro-3-deoxyphosphogluconate aldolase / (4S)-4-hydroxy-2-oxoglutarate aldolase: kdgA (lilo_1552).
* D-Ribose 5-phosphate <=> 5-Phospho-alpha-D-ribose 1-diphosphate. ATP + D-Ribose 5-phosphate <=> AMP + 5-Phospho-alpha-D-ribose 1-diphosphate (R01049, EC 2.7.6.1). Catalysed by ribose-phosphate pyrophosphokinase: prsA (lilo_0751), prsB (lilo_1861).
* 2-Dehydro-3-deoxy-D-gluconate => 2-Dehydro-3-deoxy-6-phospho-D-gluconate. ATP + 2-Dehydro-3-deoxy-D-gluconate <=> ADP + 2-Dehydro-3-deoxy-6-phospho-D-gluconate (R01541, EC 2.7.1.45). Catalysed by 2-dehydro-3-deoxygluconokinase: kdgK (lilo_1553).
* D-Xylulose 5-phosphate => D-Glyceraldehyde 3-phosphate. D-Xylulose 5-phosphate + Orthophosphate <=> Acetyl phosphate + D-Glyceraldehyde 3-phosphate + H2O (R01621, EC 4.1.2.9). Catalysed by xylulose-5-phosphate/fructose-6-phosphate phosphoketolase: ptk (lilo_1419).
* D-Fructose 1,6-bisphosphate => D-Fructose 6-phosphate. D-Fructose 1,6-bisphosphate + H2O <=> D-Fructose 6-phosphate + Orthophosphate (R00762, EC 3.1.3.11). Catalysed by fructose-1,6-bisphosphatase III: fbp (lilo_0213).
* alpha-D-Glucose 6-phosphate <=> beta-D-Fructose 6-phosphate (R02740, EC 5.3.1.9). Catalysed by glucose-6-phosphate isomerase: pgiA.
* D-Gluconic acid => 6-Phospho-D-gluconate. ATP + D-Gluconic acid <=> ADP + 6-Phospho-D-gluconate (R01737, EC 2.7.1.12). Catalysed by gluconokinase: gntK (lilo_2155).
* D-Ribose <=> D-Ribose 5-phosphate. ATP + D-Ribose <=> ADP + D-Ribose 5-phosphate (R01051, EC 2.7.1.15). Catalysed by ribokinase: rbsK (lilo_1619).
* alpha-D-Ribose 1-phosphate <=> D-Ribose 5-phosphate (R01057, EC 5.4.2.7). Catalysed by phosphopentomutase: deoB (lilo_0878).
* 2-Deoxy-D-ribose 1-phosphate <=> 2-Deoxy-D-ribose 5-phosphate (R02749, EC 5.4.2.7). Catalysed by phosphopentomutase: deoB.
* 2-Deoxy-D-ribose 5-phosphate <=> D-Glyceraldehyde 3-phosphate. 2-Deoxy-D-ribose 5-phosphate <=> D-Glyceraldehyde 3-phosphate + Acetaldehyde (R01066, EC 4.1.2.4). Catalysed by deoxyribose-phosphate aldolase: deoC (lilo_1357).
* Deoxyribose <=> 2-Deoxy-D-ribose 5-phosphate. 2-Deoxy-D-ribose 5-phosphate + ADP <=> Deoxyribose + ATP (R02750, EC 2.7.1.15). Catalysed by ribokinase: rbsK.

## Modules complete in this genome
* Glucuronate degradation, glucuronate => pyruvate + glyceraldehyde-3P (M00061)
* PRPP biosynthesis, ribose-5P => PRPP (M00005)
* Pentose phosphate pathway, oxidative phase, glucose-6P => ribulose-5P (M00006)
